AGORA2 Escherichia coli DEC5B: Nucleotide salvage pathway
Organism: Escherichia coli DEC5B
4 reactions and 6 genes.

1. Adenine Phosphoribosyltransferase (ADPT), EC 2.4.2.7, 2.4.2.8
   Adenine + 5-Phospho-alpha-D-ribose 1-diphosphate → AMP + Diphosphate  (cytosol)
   Genes: ECDEC5B_RS21540 or WP_001301904.1
   Rhea 16612; KEGG R00190; MetaNetX MNXR95482

2. Guanine Phosphoribosyltransferase (GUAPRT), EC 2.4.2.22, 2.4.2.7, 2.4.2.8
   Guanine + 5-Phospho-alpha-D-ribose 1-diphosphate → GMP + Diphosphate  (cytosol)
   Genes: ECDEC5B_RS23525 or ECDEC5B_RS22830
   Rhea 25427; KEGG R01229; MetaNetX MNXR100409

3. Hypoxanthine Phosphoribosyltransferase (Hypoxanthine) (HXPRT), EC 2.4.2.8
   Hypoxanthine + 5-Phospho-alpha-D-ribose 1-diphosphate → IMP + Diphosphate  (cytosol)
   Genes: ECDEC5B_RS23525
   Rhea 17976; KEGG R01132; MetaNetX MNXR100752

4. uracil phosphoribosyltransferase (UPPRT), EC 2.4.2.9
   5-Phospho-alpha-D-ribose 1-diphosphate + uracil → Diphosphate + UMP  (cytosol)
   Genes: unknown gene and (WP_001295473.1 or ECDEC5B_RS10460)
   KEGG R00966; MetaNetX MNXR105142

Genes: ECDEC5B_RS21540, WP_001301904.1, ECDEC5B_RS23525, ECDEC5B_RS22830, WP_001295473.1, ECDEC5B_RS10460